One subsystem of Gut microbiome atlas model msp_0970, a genome-scale metabolic model of Collinsella bouchesdurhonensis (metagenomic species pangenome msp_0970): 11 reactions.
The model file names no subsystems; reactions are grouped by the subsystem or pathway that their identifiers have in BiGG, VMH, KEGG or MetaCyc, so a group may be only a fragment of its pathway.

1. UDP-N-acetylmuramoyl-L-alanyl-D-glutamate:L-lysine ligase, EC 6.3.2.7
   ATP + L-Lysine + UDP-N-acetylmuramoyl-L-alanyl-D-glutamate → ADP + Phosphate + H+ + UDP-N-acetylmuramoyl-L-alanyl-D-glutamyl-L-lysine  (cytosol)

2. UDP-N-acetylmuramoyl-L-alanyl-D-glutamyl-L-lysine:alanyl-D-alanine, EC 6.3.2.10
   ATP + Ala-Ala + UDP-N-acetylmuramoyl-L-alanyl-D-glutamyl-L-lysine → ADP + Phosphate + H+ + UDP-N-acetylmuramoyl-L-alanyl-D-glutamyl-L-lysyl-D-alanyl-D-alanine  (cytosol)

3. UDP-N-acetylmuramoyl-L-alanyl-D-glutamate:L-lysine ligase, EC 6.3.2.7
   ATP + L-Lysine + UDP-N-acetylmuramoyl-L-alanyl-D-glutamate → ADP + Phosphate + H+ + UDP-N-acetylmuramoyl-L-alanyl-gamma-D-glutamyl-L-lysine  (cytosol)

4. UDP-N-acetylmuramoyl-L-alanyl-D-glutamyl-L-lysine:alanyl-D-alanine, EC 6.3.2.10
   ATP + Ala-Ala + UDP-N-acetylmuramoyl-L-alanyl-gamma-D-glutamyl-L-lysine → ADP + Phosphate + H+ + UDPMurAc(oyl-L-Ala-D-gamma-Glu-L-Lys-D-Ala-D-Ala)  (cytosol)

5. UDPMurAc(oyl-L-Ala-D-gamma-Glu-L-Lys-D-Ala-D-Ala):undecaprenyl-, EC 2.7.8.13
   Undecaprenylphosphate + UDPMurAc(oyl-L-Ala-D-gamma-Glu-L-Lys-D-Ala-D-Ala) ⇌ UMP + MurAc(oyl-L-Ala-D-gamma-Glu-L-Lys-D-Ala-D-Ala)-diphospho- undecaprenol  (cytosol)

6. UDPMurAc(oyl-L-Ala-D-gamma-Glu-L-Lys-D-Ala-D-Ala):undecaprenyl-, EC 2.7.8.13
   Undecaprenylphosphate + UDP-N-acetylmuramoyl-L-alanyl-D-glutamyl-6-carboxy-L-lysyl-D-alanyl- D-alanine ⇌ UMP + Undecaprenyl-diphospho-N-acetylmuramoyl-L-alanyl-D-glutamyl-meso-2-6-diaminopimeloyl-D-alanyl-D-alanine  (cytosol)

7. UDP-N-acetylglucosamine-N-acetylmuramyl-(pentapeptide)pyrophosphoryl-undecaprenol N-acetylglucosamine transferase, EC 2.4.1.227
   UDP-N-acetylglucosamine + Undecaprenyl-diphospho-N-acetylmuramoyl-L-alanyl-D-glutamyl-meso-2-6-diaminopimeloyl-D-alanyl-D-alanine ⇌ UDP + Undecaprenyl-diphospho-N-acetylmuramoyl--N-acetylglucosamine-L-ala-D-glu-meso-2-6-diaminopimeloyl-D-ala-D-ala  (cytosol)

8. UDP-N-acetylglucosamine-N-acetylmuramyl-(pentapeptide)pyrophosphoryl-undecaprenol N-acetylglucosamine transferase, EC 2.4.1.227
   UDP-N-acetylglucosamine + MurAc(oyl-L-Ala-D-gamma-Glu-L-Lys-D-Ala-D-Ala)-diphospho- undecaprenol ⇌ UDP + Undecaprenyl-diphospho-N-acetylmuramoyl-(N-acetylglucosamine)-L-alanyl-gamma-D-glutamyl-L-lysyl-D-alanyl-D-alanine  (cytosol)

9. Undecaprenyl-diphospho-N-acetylmuramoyl-(N-acetylglucosamine)-, EC 6.3.1.2
   ATP + NH3 + Undecaprenyl-diphospho-N-acetylmuramoyl-(N-acetylglucosamine)-L-alanyl-gamma-D-glutamyl-L-lysyl-D-alanyl-D-alanine → ADP + Phosphate + H+ + Undecaprenyl-diphospho-N-acetylmuramoyl-(N-acetylglucosamine)-L-alanyl-D-isoglutaminyl-L-lysyl-D-alanyl-D-alanine  (cytosol)

10. ATP:undecaprenol phosphotransferase, EC 2.7.1.66
   ATP + Undecaprenol → ADP + Undecaprenylphosphate  (cytosol)

11. Undecaprenyl-diphosphate phosphohydrolase, EC 3.6.1.27
   H2O + Bactoprenyl diphosphate → Phosphate + H+ + Undecaprenylphosphate  (cytosol)

Subsystem: Peptidoglycan biosynthesis